AGORA2 Escherichia coli H120: Thiamine metabolism
Organism: Escherichia coli H120
14 reactions and 23 genes.

reaction | equation | compartment | EC | gene rule | PMID
AMPMS2: 4-amino-2-methyl-5-phosphomethylpyrimidine synthetase | 5-amino-1-(5-phospho-D-ribosyl)imidazole + H2O + NAD+ → 4-Amino-2-methyl-5-phosphomethylpyrimidine + 2 Formate + 3 H+ + NADH | cytosol | - | - | -
PMPK: phosphomethylpyrimidine kinase | 4-Amino-2-methyl-5-phosphomethylpyrimidine + ATP → 2-Methyl-4-amino-5-hydroxymethylpyrimidine diphosphate + ADP | cytosol | 2.7.4.7 | 656383.3.3487_18.peg | -
TMPPP: thiamine-phosphate diphosphorylase | 2-Methyl-4-amino-5-hydroxymethylpyrimidine diphosphate + 4-Methyl-5-(2-phosphoethyl)-thiazole + H+ → Diphosphate + Thiamin monophosphate | cytosol | 2.5.1.3 | EREG_RS00610 | -
THMP: Thiamin Phosphatase | H2O + Thiamin monophosphate → phosphate + Thiamin | cytosol | 3.1.3.1, 3.1.3.100, 3.1.3.2 | - | -
TMK: thiamine kinase | ATP + Thiamin → ADP + H+ + Thiamin monophosphate | cytosol | 2.7.1.89 | EREG_RS18320 or WP_001116551.1 | -
TMPK: thiamine-phosphate kinase | ATP + Thiamin monophosphate → ADP + Thiamine diphosphate | cytosol | 2.7.4.16 | WP_000742107.1 or EREG_RS08440 | -
TMPPP_1: Thiamine-phosphate diphosphorylase | 2-Methyl-4-amino-5-hydroxymethylpyrimidine diphosphate + 4-Methyl-5-[2-(phosphonooxy)ethyl]-1,3-thiazole-2-carboxylate + 2 H+ ⇌ CO2 + Diphosphate + Thiamin monophosphate | cytosol | - | 656383.3.4914_5.peg | -
TMN: thiaminase | H2O + Thiamin → 4-Amino-5-hydroxymethyl-2-methylpyrimidine + 4-Methyl-5-(2-hydroxyethyl)-thiazole + H+ | cytosol | 3.5.99.2 | EREG_RS07305 or WP_000766900.1 or WP_001237072.1 | -
HMPK1: hydroxymethylpyrimidine kinase (ATP) | 4-Amino-5-hydroxymethyl-2-methylpyrimidine + ATP → 4-Amino-2-methyl-5-phosphomethylpyrimidine + ADP + H+ | cytosol | 2.7.1.49 | EREG_RS07090 | -
HETZK: hydroxyethylthiazole kinase | 4-Methyl-5-(2-hydroxyethyl)-thiazole + ATP → 4-Methyl-5-(2-phosphoethyl)-thiazole + ADP + H+ | cytosol | 2.7.1.50 | WP_001195602.1 or EREG_RS07085 | -
AMPMS3: 4-amino-2-methyl-5-phosphomethylpyrimidine synthetase | 5-amino-1-(5-phospho-D-ribosyl)imidazole + S-Adenosyl-L-methionine → 4-Amino-2-methyl-5-phosphomethylpyrimidine + carbon monoxide + 5-Deoxyadenosine + Formate + 2 H+ + L-methionine | cytosol | - | 656383.3.4912_16.peg or 656383.3.4913_16.peg | -
THII: tRNA uracil 4-sulfurtransferase | Adenylyl-[ThiS protein] + S-sulfanylcysteine-[IscS protein] + NADPH ⇌ AMP + HS-[IscS protein] + NADP+ + Thiocarboxy-[ThiS protein] | cytosol | - | 656383.3.3206_21.peg | -
DXYTST: Thiazole synthase | 1-deoxy-D-xylulose 5-phosphate + Iminoglycine + Thiocarboxy-[ThiS protein] ⇌ 2-[(2R,5Z)-2-Carboxy-4-methylthiazol-5(2H)-ylidene]ethyl phosphate + 2 H2O + H+ + [ThiS protein] | cytosol | - | 656383.3.4917.peg | -
THZPSN: thiazole phosphate synthesis | ATP + L-cysteine + 1-deoxy-D-xylulose 5-phosphate + L-tyrosine → 4-Hydroxy-benzyl alcohol + 4-Methyl-5-(2-phosphoethyl)-thiazole + L-alanine + AMP + CO2 + H2O + H+ + Diphosphate | cytosol | - | EREG_RS00605 and unknown gene and (WP_001166230.1 or EREG_RS0125720) and (WP_000419841.1 or WP_000144602.1) and unknown gene and EREG_RS00600 | -